AGORA2 Escherichia coli 10 0833: Heme synthesis
Organism: Escherichia coli 10 0833
9 reactions and 11 genes.

1. Ferrochelatase, Cytosol (FCLTc)
   Fe2+ + Protoporphyrin -> 2 H+ + Protoheme  (cytosol)
   Genes: BD51_RS22000
   MetaNetX MNXR70157

2. Heme O synthase (HEMEOS), EC 2.5.1.-
   Farnesyl diphosphate + H2O + Protoheme -> Heme O + Diphosphate  (cytosol)
   Genes: BD51_RS22235
   MetaNetX MNXR83103

3. glutamate-1-semialdehyde aminotransferase (G1SAT), EC 5.4.3.8
   L-Glutamate 1-semialdehyde <-> 5-Amino-4-oxopentanoate  (cytosol)
   Genes: BD51_RS23785
   MetaNetX MNXR2422

4. Porphobilinogen Synthase (PPBNGS), EC 4.2.1.24
   2 5-Amino-4-oxopentanoate -> 2 H2O + H+ + Porphobilinogen  (cytosol)
   Genes: BD51_RS22525
   Rhea 24067; KEGG R00036; MetaNetX MNXR103095

5. Hydroxymethylbilane Synthase (HMBS), EC 2.5.1.61, 4.3.1.8
   H2O + 4 Porphobilinogen -> Hydroxymethylbilane + 4 Ammonium  (cytosol)
   Genes: BD51_RS02250
   Rhea 13188; KEGG R00084; MetaNetX MNXR100658

6. Uroporphyrinogen-Iii Synthase (UPP3S), EC 4.2.1.75
   Hydroxymethylbilane -> H2O + Uroporphyrinogen III  (cytosol)
   Genes: (WP_000026069.1 or BD51_RS02255) or (BD51_RS22700 or WP_001275870.1)
   KEGG R03165; MetaNetX MNXR105139

7. Uroporphyrinogen Decarboxylase (Uroporphyrinogen Iii) (UPPDC1), EC 4.1.1.37
   4 H+ + Uroporphyrinogen III -> 4 CO2 + Coproporphyrinogen III  (cytosol)
   Genes: BD51_RS01285
   KEGG R03197; MetaNetX MNXR105140

8. Coproporphyrinogen Oxidase (O2 Required) (CPPPGO), EC 1.3.3.3
   Coproporphyrinogen III + 2 H+ + O2 -> 2 CO2 + 2 H2O + Protoporphyrinogen IX  (cytosol)
   Genes: BD51_RS09635
   Rhea 18260; KEGG R03220; MetaNetX MNXR96880

9. uroporphyrinogen decarboxylase (uroporphyrinogen I) (UPPDC2b), EC 4.1.1.37
   UroporphyrinogenI + 4 H+ -> 4 CO2 + Coproporphyrinogen I  (cytosol)
   Genes: BD51_RS01285
   MetaNetX MNXR5289